# Pyruvate metabolism - Lactococcus lactis subsp. lactis KF147
KEGG pathway llk00620
Organism: Lactococcus lactis subsp. lactis KF147 (Prokaryotes > Bacteria > Bacilli > Lactococcus)
Derived from the reference map by orthology, which does not show that the pathway is active here.
Class: Metabolism > Carbohydrate metabolism

Pyruvate oxidation, pyruvate => acetyl-CoA (module M00307, complete in this genome):
1) Pyruvate + Thiamin diphosphate => 2-(alpha-Hydroxyethyl)thiamine diphosphate. Pyruvate + Thiamin diphosphate <=> 2-(alpha-Hydroxyethyl)thiamine diphosphate + CO2 (R00014, EC 1.2.4.1). Catalysed by pyruvate dehydrogenase E1 component subunit alpha: pdhA (LLKF_0038); pyruvate dehydrogenase E1 component subunit beta: pdhB (LLKF_0037).
2) 2-(alpha-Hydroxyethyl)thiamine diphosphate + Enzyme N6-(lipoyl)lysine <=> [Dihydrolipoyllysine-residue acetyltransferase] S-acetyldihydrolipoyllysine + Thiamin diphosphate (R03270, EC 1.2.4.1). Catalysed by pyruvate dehydrogenase E1 component subunit alpha: pdhA; pyruvate dehydrogenase E1 component subunit beta: pdhB.
3) [Dihydrolipoyllysine-residue acetyltransferase] S-acetyldihydrolipoyllysine <=> Acetyl-CoA + Enzyme N6-(dihydrolipoyl)lysine. Acetyl-CoA + Enzyme N6-(dihydrolipoyl)lysine <=> CoA + [Dihydrolipoyllysine-residue acetyltransferase] S-acetyldihydrolipoyllysine (R02569, EC 2.3.1.12). Catalysed by pyruvate dehydrogenase E2 component (dihydrolipoyllysine-residue acetyltransferase): pdhC (LLKF_0036).
Alternative to steps 1-3: Pyruvate => Acetyl-CoA. Pyruvate + CoA + NAD+ <=> Acetyl-CoA + CO2 + NADH + H+ (R00209, EC 1.2.1.104). Catalysed by pyruvate dehydrogenase E1 component subunit alpha: pdhA; pyruvate dehydrogenase E1 component subunit beta: pdhB; dihydrolipoyl dehydrogenase: pdhD (LLKF_0035); pyruvate dehydrogenase E2 component (dihydrolipoyllysine-residue acetyltransferase): pdhC. Alternatively: 2 Reduced ferredoxin + Acetyl-CoA + CO2 + 2 H+ <=> 2 Oxidized ferredoxin + Pyruvate + CoA (R01196, EC 1.2.7.1). Catalysed by pyruvate-ferredoxin/flavodoxin oxidoreductase: nifJ (LLKF_0474). Alternatively: Pyruvate + CoA + Oxidized flavodoxin <=> Acetyl-CoA + CO2 + Reduced flavodoxin (R10866, EC 1.2.8.1). Catalysed by pyruvate-ferredoxin/flavodoxin oxidoreductase: nifJ.
4) Enzyme N6-(dihydrolipoyl)lysine <=> Enzyme N6-(lipoyl)lysine. Enzyme N6-(dihydrolipoyl)lysine + NAD+ <=> Enzyme N6-(lipoyl)lysine + NADH + H+ (R07618, EC 1.8.1.4). Catalysed by dihydrolipoyl dehydrogenase: pdhD.

Phosphate acetyltransferase-acetate kinase pathway, acetyl-CoA => acetate (module M00579, complete in this genome):
1) Acetyl-CoA <=> Acetyl phosphate. Acetyl-CoA + Orthophosphate <=> CoA + Acetyl phosphate (R00230, EC 2.3.1.8). Catalysed by phosphate acetyltransferase: eutD (LLKF_1817).
2) Acetyl phosphate <=> Acetate. ATP + Acetate <=> ADP + Acetyl phosphate (R00315, EC 2.7.2.1). Catalysed by acetate kinase: ackA (LLKF_2198), ackA (LLKF_2199).

Further reactions:
Phosphoenolpyruvate => Pyruvate. ATP + Pyruvate <=> ADP + Phosphoenolpyruvate (R00200, EC 2.7.1.40). Catalysed by pyruvate kinase: pyk (LLKF_0097), pyk (LLKF_1423).
Pyruvate => Acetyl phosphate. Pyruvate + Orthophosphate + Oxygen <=> Acetyl phosphate + Hydrogen peroxide + CO2 (R00207, EC 1.2.3.3). Catalysed by pyruvate oxidase: poxL (LLKF_2290).
Acetyl phosphate => Acetate. Acetyl phosphate + H2O <=> Acetate + Orthophosphate (R00317, EC 3.6.1.7). Catalysed by acylphosphatase: yfjC (LLKF_0584).
Acetyl-CoA + Formate <=> Pyruvate. Acetyl-CoA + Formate <=> CoA + Pyruvate (R00212, EC 2.3.1.54). Catalysed by formate C-acetyltransferase: pfl (LLKF_0640).
Acetyl-CoA => Acetoacetyl-CoA. 2 Acetyl-CoA <=> CoA + Acetoacetyl-CoA (R00238, EC 2.3.1.9). Catalysed by acetyl-CoA C-acetyltransferase: fadA (LLKF_1956), thiL (LLKF_1695).
Pyruvate => Oxaloacetate. ATP + Pyruvate + HCO3- <=> ADP + Orthophosphate + Oxaloacetate (R00344, EC 6.4.1.1). Catalysed by pyruvate carboxylase: pycA (LLKF_0645).
Acetyl-CoA => Malonyl-CoA. ATP + Acetyl-CoA + HCO3- <=> ADP + Orthophosphate + Malonyl-CoA (R00742, EC 6.4.1.2). Catalysed by acetyl-CoA carboxylase, biotin carboxylase subunit: accC (LLKF_0798); acetyl-CoA carboxylase carboxyl transferase subunit alpha: accA (LLKF_0800); acetyl-CoA carboxylase carboxyl transferase subunit beta: accD (LLKF_0799); acetyl-CoA carboxylase biotin carboxyl carrier protein: accB (LLKF_0796).
Acetyl-CoA => alpha-Isopropylmalate. alpha-Isopropylmalate + CoA <=> Acetyl-CoA + 3-Methyl-2-oxobutanoic acid + H2O (R01213, EC 2.3.3.13). Catalysed by 2-isopropylmalate synthase: leuA (LLKF_1260).
Phosphoenolpyruvate => Pyruvate. Nucleoside triphosphate + Pyruvate <=> NDP + Phosphoenolpyruvate (R02320, EC 2.7.1.40). Catalysed by pyruvate kinase: pyk.
(S)-Malate => (S)-Lactate. (S)-Malate <=> (S)-Lactate + CO2 (R11074, EC 4.1.1.101). Catalysed by malolactic enzyme: mleS (LLKF_0928).
(S)-Lactate <=> Pyruvate. (S)-Lactate + NAD+ <=> Pyruvate + NADH + H+ (R00703, EC 1.1.1.27). Catalysed by L-lactate dehydrogenase: LLKF_0494, ldhB (LLKF_0427), ldhL (LLKF_1422), ldhX (LLKF_1154).
Acetaldehyde <=> Acetyl-CoA. Acetaldehyde + CoA + NAD+ <=> Acetyl-CoA + NADH + H+ (R00228, EC 1.2.1.10). Catalysed by acetaldehyde dehydrogenase / alcohol dehydrogenase: adhE (LLKF_2398).
Ethanol <=> Acetaldehyde. Ethanol + NAD+ <=> Acetaldehyde + NADH + H+ (R00754, EC 1.1.1.1). Catalysed by acetaldehyde dehydrogenase / alcohol dehydrogenase: adhE; alcohol dehydrogenase, propanol-preferring: adhA (LLKF_1981).
(R)-S-Lactoylglutathione => (R)-Lactate. (R)-S-Lactoylglutathione + H2O <=> Glutathione + (R)-Lactate (R01736, EC 3.1.2.6). Catalysed by hydroxyacylglutathione hydrolase: yfcI (LLKF_0520).
Methylglyoxal <=> (S)-Lactaldehyde. (S)-Lactaldehyde + NADP+ <=> Methylglyoxal + NADPH + H+ (R02260, EC 1.1.1.283). Catalysed by methylglyoxal/glyoxal reductase: yddB (LLKF_0388).
(R)-S-Lactoylglutathione <=> Methylglyoxal. (R)-S-Lactoylglutathione <=> Glutathione + Methylglyoxal (R02530, EC 4.4.1.5). Catalysed by lactoylglutathione lyase: LLKF_1384, yfhJ (LLKF_0563).

Modules complete in this genome:
Phosphate acetyltransferase-acetate kinase pathway, acetyl-CoA => acetate (M00579)
Pyruvate oxidation, pyruvate => acetyl-CoA (M00307)
